A KEGG organism pathway
Organism: Salmonella enterica subsp. arizonae (Prokaryotes > Bacteria > Enterobacteria > Salmonella)
Genes are placed on KEGG's reference pathway by orthology. The organism may not use every step.

Reactions
- 2,5-Dichloro-carboxymethylenebut-2-en-4-olide => 2,5-Dichloro-4-oxohex-2-enedioate. 2,5-Dichloro-carboxymethylenebut-2-en-4-olide + H2O <=> 2,5-Dichloro-4-oxohex-2-enedioate (R06835, EC 3.1.1.45). Catalysed by carboxymethylenebutenolidase: SARI_03690.
- cis-2-Chloro-4-carboxymethylenebut-2-en-1,4-olide => 2-Chloromaleylacetate. cis-2-Chloro-4-carboxymethylenebut-2-en-1,4-olide + H2O <=> 2-Chloromaleylacetate (R05511, EC 3.1.1.45). Catalysed by carboxymethylenebutenolidase: SARI_03690.
- trans-4-Carboxymethylenebut-2-en-4-olide => 2-Maleylacetate. trans-4-Carboxymethylenebut-2-en-4-olide + H2O <=> 2-Maleylacetate (R06838, EC 3.1.1.45). Catalysed by carboxymethylenebutenolidase: SARI_03690.
- cis-4-Carboxymethylenebut-2-en-4-olide => 2-Maleylacetate. cis-4-Carboxymethylenebut-2-en-4-olide + H2O <=> 2-Maleylacetate (R03893, EC 3.1.1.45). Catalysed by carboxymethylenebutenolidase: SARI_03690.
- Protoanemonin => cis-Acetylacrylate. Protoanemonin + H2O <=> cis-Acetylacrylate (R05510, EC 3.1.1.45). Catalysed by carboxymethylenebutenolidase: SARI_03690.
- 2,3,5-Trichlorodienelactone => 2,3,5-Trichloromaleylacetate. 2,3,5-Trichlorodienelactone + H2O <=> 2,3,5-Trichloromaleylacetate (R09136, EC 3.1.1.45). Catalysed by carboxymethylenebutenolidase: SARI_03690.

This pathway is Chlorocyclohexane and chlorobenzene degradation - Salmonella enterica subsp. arizonae.
KEGG pathway ses00361
Class: Metabolism > Xenobiotics biodegradation and metabolism
